De Novo Triacylglycerol Biosynthesis TG(20:0/18:3(6Z,9Z,12Z)/18:3(6Z,9Z,12Z)) (SMP0152866, PW154535)

Organism: Bos taurus
Category: Metabolite Pathway / Metabolic
Propagated by homology from SMP0019238

Summary:
A triglyceride (TG, triacylglycerol, TAG, or triacylglyceride) is an ester derived from glycerol and three fatty acids. Triglycerides are the main constituents of body fat in humans and other animals, as well as vegetable fat. They are also present in the blood to enable the bidirectional transference of adipose fat and blood glucose from the liver, and are a major component of human skin oils. (Wikipedia) De novo biosynthesis of triglycerides is also known as the phosphatidic acid pathway, and it is mainly associated with the liver and adipose tissue. All membrane-localized enzymes are coloured dark green in the image. First, dihydroxyacetone phosphate (or glycerone phosphate) from glycolysis is used by the cytosolic enzyme glycerol-3-phosphate dehydrogenase [NAD(+)] to synthesize sn-glycerol 3-phosphate. Second, the mitochondrial outer membrane enzyme glycerol-3-phosphate acyltransferase esterifies an acyl-group to the sn-1 position of sn-glycerol 3-phosphate to form 1-acyl-sn-glycerol 3-phosphate (lysophosphatidic acid or LPA). The next three steps are localized to the endoplasmic reticulum membrane. The enzyme 1-acyl-sn-glycerol-3-phosphate acyltransferase converts LPA into phosphatidic acid (1,2-diacyl-sn-glycerol 3-phosphate) by esterifying an acyl-group to the sn-2 position of the glycerol backbone. Next, magnesium-dependent phosphatidate phosphatase catalyzes the conversion of phosphatidic acid into diacylglycerol. Last, the enzyme diacylglycerol O-acyltransferase synthesizes triacylglycerol from diacylglycerol and a fatty acyl-CoA.

Proteins:
Glycerol-3-phosphate dehydrogenase [NAD(+)], cytoplasmic (GPD1, Q5EA88)

Metabolites:
Coenzyme A; DG(20:0/18:3(6Z,9Z,12Z)/0:0); Dihydroxyacetone phosphate; Eicosanoyl-CoA; Glycerol 3-phosphate; Hydrogen Ion; LysoPA(20:0/0:0); NAD; NADH; PA(20:0/18:3(6Z,9Z,12Z)); Phosphate; TG(20:0/18:3(6Z,9Z,12Z)/18:3(6Z,9Z,12Z)); Water; γ-Linolenoyl-CoA

Reactions among these elements:
1. Dihydroxyacetone phosphate + NADH => Glycerol 3-phosphate + NAD; catalyst: Glycerol-3-phosphate dehydrogenase [NAD(+)], cytoplasmic (GPD1)
2. Eicosanoyl-CoA + Glycerol 3-phosphate => Coenzyme A + LysoPA(20:0/0:0); catalyst: Glycerol-3-phosphate acyltransferase (GNPAT)
3. LysoPA(20:0/0:0) + γ-Linolenoyl-CoA => Coenzyme A + PA(20:0/18:3(6Z,9Z,12Z)); catalyst: 1-Acyl-sn-glycerol-3-phosphate acyltransferase
4. PA(20:0/18:3(6Z,9Z,12Z)) + Water => DG(20:0/18:3(6Z,9Z,12Z)/0:0) + Phosphate; catalyst: Phosphatidate phosphatase
5. DG(20:0/18:3(6Z,9Z,12Z)/0:0) + γ-Linolenoyl-CoA => TG(20:0/18:3(6Z,9Z,12Z)/18:3(6Z,9Z,12Z)) + Coenzyme A; catalyst: Diacylglycerol O-acyltransferase

References:
PMID 16305752, PMID 16276094, PMID 11860120, PMID 19393038, PMID 11827942, PMID 12077321